One subsystem of Model Exported from COBRA Toolbox (emilpaulitz/PCM), a genome-scale metabolic model of an organism or community that the file does not name: 9 reactions and 4 genes.

reaction | equation | compartment | EC | gene rule | PMID
5-O-(1-Carboxyvinyl)-3-phosphoshikimate phosphate-lyase (chorismate-forming) | 5-Enolpyruvyl-shikimate-3-phosphate → Orthophosphate + Chorismate | chloroplast | 4.2.3.5 | ATKyr_1_1G44760 | -
shikimate:NADP+ 3-oxidoreductase | NADPH + H+, proton + 3-Dehydroshikimate → NADP+ + Shikimate | chloroplast | 1.1.1.25, 1.1.1.282 | ATKyr_1_3G15560 | -
SA kinase | Adenosine 5-triphosphate + Shikimate → Adenosine 5-diphosphate + H+, proton + Shikimate 3-phosphate | chloroplast | 2.7.1.71 | - | -
phosphoenolpyruvate:3-phosphoshikimate 5-O-(1-carboxyvinyl)-transferase | Phosphoenolpyruvate + Shikimate 3-phosphate → Orthophosphate + 5-Enolpyruvyl-shikimate-3-phosphate | chloroplast | 2.5.1.19 | ATKyr_1_1G44770 | -
phosphoenolpyruvate:3-phosphoshikimate 5-O-(1-carboxyvinyl)-transferase (reversible) | Orthophosphate + 5-Enolpyruvyl-shikimate-3-phosphate → Phosphoenolpyruvate + Shikimate 3-phosphate | chloroplast | 2.5.1.19 | ATKyr_1_1G44770 | -
phosphoenolpyruvate:3-phosphoshikimate 5-O-(1-carboxyvinyl)-transferase | Phosphoenolpyruvate + Shikimate 3-phosphate → Orthophosphate + 5-Enolpyruvyl-shikimate-3-phosphate | chloroplast | 2.5.1.19 | ATKyr_1_2G45680 | -
phosphoenolpyruvate:3-phosphoshikimate 5-O-(1-carboxyvinyl)-transferase (reversible) | Orthophosphate + 5-Enolpyruvyl-shikimate-3-phosphate → Phosphoenolpyruvate + Shikimate 3-phosphate | chloroplast | 2.5.1.19 | ATKyr_1_2G45680 | -
3-dehydroquinate hydro-lyase | 3-Dehydroquinate → H2O, water + 3-Dehydroshikimate | chloroplast | 4.2.1.10 | ATKyr_1_3G15560 | -
3-dehydroquinate hydro-lyase (reversible) | H2O, water + 3-Dehydroshikimate → 3-Dehydroquinate | chloroplast | 4.2.1.10 | ATKyr_1_3G15560 | -

Subsystem: MetaCyc:chorismate biosynthesis from 3-dehydroquinate